A KEGG organism pathway
Organism: Roseovarius sp. THAF27 (Prokaryotes > Bacteria > Alphaproteobacteria > Roseovarius)
Derived from the reference map by orthology, which does not show that the pathway is active here.

Reactions
* Sulfate => Adenylyl sulfate. ATP + Sulfate <=> Diphosphate + Adenylyl sulfate (R00529, EC 2.7.7.4). Catalysed by sulfate adenylyltransferase: sat_cysC (FIU89_03150).
* 3'-Phosphoadenylyl sulfate => Sulfite. Thioredoxin + 3'-Phosphoadenylyl sulfate <=> Thioredoxin disulfide + Sulfite + Adenosine 3',5'-bisphosphate (R02021, EC 1.8.4.8). Catalysed by phosphoadenosine phosphosulfate reductase: cysH (FIU89_08300).
* Sulfite => Hydrogen sulfide. Hydrogen sulfide + 3 NADP+ + 3 H2O <=> Sulfite + 3 NADPH + 3 H+ (R00858, EC 1.8.1.2). Catalysed by sulfite reductase (NADPH) hemoprotein beta-component: sir (FIU89_08305).
* Thiosulfate => Sulfate. Thiosulfate + 5 H2O + 8 Ferricytochrome c <=> 2 Sulfate + 8 Ferrocytochrome c + 10 H+ (R10151). Catalysed by L-cysteine S-thiosulfotransferase: soxA1 (FIU89_03885); S-sulfosulfanyl-L-cysteine sulfohydrolase: yfkN1 (FIU89_03890); sulfur-oxidizing protein SoxY: FIU89_13710.
* Hydrogen sulfide => Sulfur. Hydrogen sulfide + 2 Ferricytochrome c <=> Sulfur + 2 Ferrocytochrome c + 2 H+ (R09499, EC 1.8.2.3). Catalysed by sulfide dehydrogenase [flavocytochrome c] flavoprotein chain: fccB (FIU89_03910).
* Hydrogen sulfide => L-Cysteine. O-Acetyl-L-serine + Hydrogen sulfide <=> L-Cysteine + Acetate (R00897, EC 2.5.1.47). Catalysed by cysteine synthase: FIU89_05490, cysK1 (FIU89_09250), cysK2 (FIU89_20155).

This pathway is Sulfur cycle - Roseovarius sp. THAF27.
KEGG pathway roh01320
Class: Pathway map

Modules complete in this genome
* Cysteine biosynthesis, serine => cysteine (M00021)
* Sulfur oxidation, SOX system, thiosulfate => sulfate (M00595)
